One subsystem of . (ModelSEED/MicrobiomeNotebooks), a genome-scale metabolic model of Phocaeicola dorei DSM 17855: 19 reactions and 17 genes.
The model file names no subsystems; reactions are grouped by the subsystem or pathway that their identifiers have in BiGG, VMH, KEGG or MetaCyc, so a group may be only a fragment of its pathway.

1. ATP:shikimate 3-phosphotransferase, EC 2.7.1.71
   ATP + Shikimate -> ADP + H+ + 3-phosphoshikimate  (cytosol)
   Genes: NONBJF_07895

2. Phosphoenolpyruvate:3-phosphoshikimate 5-O-(1-carboxyvinyl)-transferase, EC 2.5.1.19
   Phosphoenolpyruvate + 3-phosphoshikimate <-> Phosphate + 5-O--1-Carboxyvinyl-3-phosphoshikimate  (cytosol)
   Genes: NONBJF_10265

3. 5-O-(1-Carboxyvinyl)-3-phosphoshikimate phosphate-lyase (chorismate-forming), EC 4.2.3.5
   5-O--1-Carboxyvinyl-3-phosphoshikimate -> Phosphate + Chorismate  (cytosol)
   Genes: NONBJF_13830

4. Chorismate pyruvate-lyase (amino-accepting), EC 4.1.3.27
   L-Glutamine + Chorismate -> Pyruvate + L-Glutamate + H+ + Anthranilate  (cytosol)
   Genes: NONBJF_22890 and NONBJF_22895

5. N-(5-Phospho-D-ribosyl)anthranilate:pyrophosphate phosphoribosyl-transferase, EC 2.4.2.18
   Anthranilate + PRPP -> PPi + H+ + N-5-phosphoribosyl-anthranilate  (cytosol)
   Genes: NONBJF_22900

6. N-(5-Phospho-beta-D-ribosyl)anthranilate ketol-isomerase, EC 5.3.1.24
   N-5-phosphoribosyl-anthranilate <-> 1-(2-carboxyphenylamino)-1-deoxyribulose 5-phosphate  (cytosol)
   Genes: NONBJF_22910

7. 1-(2-Carboxyphenylamino)-1-deoxy-D-ribulose-5-phosphate carboxy-lyase(cyclizing), EC 4.1.1.48
   H+ + 1-(2-carboxyphenylamino)-1-deoxyribulose 5-phosphate -> H2O + CO2 + Indoleglycerol phosphate  (cytosol)
   Genes: NONBJF_22905

8. (1S,2R)-1-C-(indol-3-yl)glycerol 3-phosphate D-glyceraldehyde-3-phosphate-lyase, EC 4.1.2.8, 4.2.1.20
   Indoleglycerol phosphate <-> Glyceraldehyde3-phosphate + indol  (cytosol)
   Genes: NONBJF_22885 and NONBJF_22915

9. L-serine hydro-lyase (adding indole; L-tryptophan-forming), EC 4.2.1.122, 4.2.1.20
   L-Serine + indol -> H2O + L-Tryptophan  (cytosol)
   Genes: NONBJF_22885 and NONBJF_22915

10. Chorismate pyruvatemutase, EC 5.4.99.5
   Chorismate -> Prephenate  (cytosol)
   Genes: NONBJF_11230 or NONBJF_11220

11. Prephenate:NAD+ oxidoreductase(decarboxylating), EC 1.3.1.12
   NAD + Prephenate -> NADH + CO2 + p-hydroxyphenylpyruvate  (cytosol)
   Genes: NONBJF_11215 or NONBJF_10265

12. Prephenate:NADP+ oxidoreductase(decarboxylating), EC 1.3.1.13
   NADP + Prephenate -> NADPH + CO2 + p-hydroxyphenylpyruvate  (cytosol)
   Genes: NONBJF_11215

13. prephenate hydro-lyase (decarboxylating; phenylpyruvate-forming), EC 4.2.1.51, 4.2.1.91
   H+ + Prephenate -> H2O + CO2 + Phenylpyruvate  (cytosol)
   Genes: NONBJF_11230 or NONBJF_11220

14. L-arogenate:2-oxoglutarate aminotransferase, EC 2.6.1.57, 2.6.1.78
   Oxaloacetate + Pretyrosine <-> L-Aspartate + Prephenate  (cytosol)
   Genes: NONBJF_11225

15. chorismate pyruvate-lyase (amino-accepting; anthranilate-forming), EC 4.1.3.27
   NH3 + Chorismate -> H2O + Pyruvate + H+ + Anthranilate  (cytosol)
   Genes: NONBJF_22890 and NONBJF_22895

16. Shikimate:NADP+ 3-oxidoreductase, EC 1.1.1.25, 1.1.1.282
   NADP + Shikimate <-> NADPH + H+ + 3-Dehydroshikimate  (cytosol)
   Genes: NONBJF_13850 or NONBJF_13850

17. Phosphoenolpyruvate:D-erythrose-4-phosphate C-(1-carboxyvinyl)transferase (phosphate hydrolysing, 2-carboxy-2-oxoethyl-forming), EC 2.5.1.54, 4.1.2.15
   H2O + Phosphoenolpyruvate + D-Erythrose4-phosphate -> Phosphate + DAHP  (cytosol)
   Genes: NONBJF_11220

18. 2-Dehydro-3-deoxy-D-arabino-heptonate 7-phosphate phosphate-lyase (cyclyzing), EC 4.2.3.4
   DAHP -> Phosphate + 5-Dehydroquinate  (cytosol)
   Genes: NONBJF_10355

19. 3-Dehydroquinate hydro-lyase, EC 4.2.1.10
   5-Dehydroquinate -> H2O + 3-Dehydroshikimate  (cytosol)
   Genes: NONBJF_04630

Subsystem: Phenylalanine, tyrosine and tryptophan biosynthesis